One subsystem of GCF_964248465.1 (pascalaldo/bigg_models_data), a genome-scale metabolic model of an organism or community that the file does not name: 25 reactions and 39 genes.
The model file names no subsystems; reactions are grouped by the subsystem or pathway that their identifiers have in BiGG, VMH, KEGG or MetaCyc, so a group may be only a fragment of its pathway.

reaction | equation | compartment | EC | gene rule | PMID
6-phospho-beta-glucosidase | H2O + Salicin 6-phosphate <=> 2-(Hydroxymethyl)phenol + D-Glucose 6-phosphate | cytosol | 3.2.1.86 | CLOINNGCF_964248465_04805 | -
Glucose-6-phosphate phosphatase | D-Glucose 6-phosphate + H2O => D-Glucose + Phosphate | cytosol | 3.1.3.58, 3.1.3.9 | CLOINNGCF_964248465_03090 or CLOINNGCF_964248465_06430 or CLOINNGCF_964248465_11075 or CLOINNGCF_964248465_11865 | -
Aldose 1-epimerase (glucose) | D-Glucose (glc__bD_c) <=> D-Glucose (glc__D_c) | cytosol | - | CLOINNGCF_964248465_17325 | -
GalMr_2 | Alpha D-glucose <=> D-Glucose | cytosol | - | CLOINNGCF_964248465_13840 | -
Hexokinase (D-glucose:ATP) | ATP + D-Glucose => ADP + D-Glucose 6-phosphate + H+ | cytosol | 2.7.1.1, 2.7.1.2 | CLOINNGCF_964248465_06350 or CLOINNGCF_964248465_11800 | -
Glucose-6-phosphate isomerase | D-Glucose 6-phosphate <=> D-Fructose 6-phosphate | cytosol | 5.3.1.9 | CLOINNGCF_964248465_07235 or CLOINNGCF_964248465_17525 | -
Glucose 6 phosphate isomerase | Beta D glucose 6 phosphate <=> D-Fructose 6-phosphate | cytosol | 5.3.1.9 | CLOINNGCF_964248465_07235 | -
Phosphofructokinase | ATP + D-Fructose 6-phosphate => ADP + D-Fructose 1,6-bisphosphate + H+ | cytosol | 2.7.1.11 | CLOINNGCF_964248465_06120 or CLOINNGCF_964248465_11735 | -
Fructose-bisphosphate aldolase | D-Fructose 1,6-bisphosphate <=> Dihydroxyacetone phosphate + Glyceraldehyde 3-phosphate | cytosol | 4.1.2.13 | CLOINNGCF_964248465_02580 or CLOINNGCF_964248465_04935 or CLOINNGCF_964248465_09645 or CLOINNGCF_964248465_09815 or CLOINNGCF_964248465_10435 or CLOINNGCF_964248465_12370 or CLOINNGCF_964248465_16045 or CLOINNGCF_964248465_16100 | -
Triose-phosphate isomerase | Dihydroxyacetone phosphate <=> Glyceraldehyde 3-phosphate | cytosol | 5.3.1.1 | CLOINNGCF_964248465_16310 or CLOINNGCF_964248465_16315 | -
Glyceraldehyde-3-phosphate dehydrogenase | Glyceraldehyde 3-phosphate + Nicotinamide adenine dinucleotide + Phosphate <=> 3-Phospho-D-glyceroyl phosphate + H+ + Nicotinamide adenine dinucleotide - reduced | cytosol | 1.2.1.12, 1.2.1.59 | CLOINNGCF_964248465_18125 | -
Glyceraldehyde-3-phosphate dehydrogenase (NAD(P)+) (phosphorylating) | 3-Phospho-D-glyceroyl phosphate + H+ + Nicotinamide adenine dinucleotide phosphate - reduced => Glyceraldehyde 3-phosphate + Nicotinamide adenine dinucleotide phosphate + Phosphate | cytosol | 1.2.1.13, 1.2.1.59 | CLOINNGCF_964248465_18125 | -
Phosphoglycerate kinase | 3-Phospho-D-glycerate + ATP <=> 3-Phospho-D-glyceroyl phosphate + ADP | cytosol | 2.7.2.3 | CLOINNGCF_964248465_16315 | -
Fructose-bisphosphatase | D-Fructose 1,6-bisphosphate + H2O => D-Fructose 6-phosphate + Phosphate | cytosol | 3.1.3.11 | CLOINNGCF_964248465_13815 | -
Glucose-6-phosphateisomerase,glycosome | Alpha-D-glucose 6 phosphate <=> D-Fructose 6-phosphate | cytosol | - | CLOINNGCF_964248465_07235 | -
Enolase | D-Glycerate 2-phosphate <=> H2O + Phosphoenolpyruvate | cytosol | 4.2.1.11 | CLOINNGCF_964248465_18185 | -
Pyruvate kinase | ADP + H+ + Phosphoenolpyruvate => ATP + Pyruvate | cytosol | 2.7.1.40 | CLOINNGCF_964248465_01295 or CLOINNGCF_964248465_11740 | -
L-lactate dehydrogenase | L-Lactate + Nicotinamide adenine dinucleotide <=> H+ + Nicotinamide adenine dinucleotide - reduced + Pyruvate | cytosol | 1.1.1.27 | CLOINNGCF_964248465_04145 | -
Pyruvate-ferredoxin oxidoreductase | Coenzyme A + 2 Oxidized ferredoxin + Pyruvate => Acetyl-CoA + CO2 + 2 Reduced ferredoxin + H+ | cytosol | 1.2.7.1, 1.2.7.11 | CLOINNGCF_964248465_13710 | -
Glucose-1-phosphatase | D-Glucose 1-phosphate + H2O => D-Glucose + Phosphate | cytosol | 3.1.3.10 | CLOINNGCF_964248465_11075 or CLOINNGCF_964248465_13815 or CLOINNGCF_964248465_15760 | -
Glucose-1-phosphate adenylyltransferase | ATP + D-Glucose 1-phosphate + H+ => ADPglucose + Diphosphate | cytosol | 2.7.7.27 | CLOINNGCF_964248465_10555 or CLOINNGCF_964248465_10560 or CLOINNGCF_964248465_15175 or (CLOINNGCF_964248465_10555 and CLOINNGCF_964248465_10560) | -
Glucokinase/hexokinase (glc-A) | ATP + Alpha D-glucose => ADP + Alpha-D-glucose 6 phosphate + H+ | cytosol | - | CLOINNGCF_964248465_06350 | -
Phosphoglycerate mutase | D-Glycerate 2-phosphate <=> 3-Phospho-D-glycerate | cytosol | 5.4.2.1, 5.4.2.11, 5.4.2.12 | CLOINNGCF_964248465_02850 or CLOINNGCF_964248465_06310 or CLOINNGCF_964248465_07415 or CLOINNGCF_964248465_09760 | -
1,4-alpha-glucan branching enzyme (glycogen -> bglycogen) | Glycogen C6H10O5 => Branching glycogen | cytosol | 2.4.1.18 | CLOINNGCF_964248465_16495 | -
Glycogen debranching enzyme (bglycogen -> glycogen) | Branching glycogen => Glycogen C6H10O5 | cytosol | 2.4.1.18 | - | -

Subsystem: Glycolysis / Gluconeogenesis